One subsystem of Generic genome-scale metabolic model of Homo sapiens (QuantitativeBiology/ai-hackathon-humangem), a genome-scale metabolic model of Homo sapiens: 44 reactions and 10 genes.

- H+ + mead acid + NADPH + O2 → H2O + NADP+ + 19-hydroxy-(5Z,8Z,11Z)-eicosatrienoate in the endoplasmic reticulum. mead acid (omega-1)-hydroxylase (EC 1.14.14.1), encoded by CYP2E1. PMID 18577768. Closed in the default model.
- EPA + H+ + NADPH + O2 → H2O + NADP+ + 19-hydroxy-(5Z,8Z,11Z,14Z,17Z)-eicosapentaenoate in the endoplasmic reticulum. eicosapentaenoate (omega-1)-hydroxylase (EC 1.14.14.1), encoded by CYP2E1. PMID 18577768. Closed in the default model.
- DHA + H+ + NADPH + O2 → H2O + NADP+ + 21-hydroxy-(4Z,7Z,10Z,13Z,16Z,19Z)-docosahexaenoate in the endoplasmic reticulum. docosahexaenoate (omega-1)-hydroxylase (EC 1.14.14.1), encoded by CYP2E1. PMID 18577768. Closed in the default model.
- H+ + lauric acid + NADPH + O2 → H2O + NADP+ + 11-hydroxydodecanoate in the endoplasmic reticulum. laurate (omega-1)-hydroxylase (EC 1.14.14.1), encoded by CYP2E1. PMID 10553002. Closed in the default model.
- H2O + hexadecenal + NAD+ → 2 H+ + NADH + (E)-hexadec-2-enoate in the endoplasmic reticulum. MAR20046 (EC 1.2.1.3), encoded by ALDH3A2.
- H2O + hexadecenal + NAD+ → 2 H+ + NADH + (E)-hexadec-2-enoate in the cytosol. MAR20047 (EC 1.2.1.3), encoded by ALDH3A2.
- 2 H+ + NADH + palmitate → H2O + hexadecanal + NAD+ in the endoplasmic reticulum. MAR20048 (EC 1.2.1.48), encoded by ALDH3A2.
- H2O + NAD+ + 22-oxodocosanoate → 2 H+ + NADH + docosanedioic acid in the endoplasmic reticulum. MAR20049 (EC 1.2.1.-), encoded by ALDH3A2.
- H2O + NAD+ + 22-oxodocosanoate → 2 H+ + NADH + docosanedioic acid in the cytosol. MAR20050 (EC 1.2.1.-), encoded by ALDH3A2.
- 2(S)-pristanal + H2O + NAD+ → 2 H+ + NADH + (2S)-pristanic acid in the endoplasmic reticulum. MAR20051 (EC 1.2.1.-), encoded by ALDH3A2.
- H2O + NAD+ + octadecanal → 2 H+ + NADH + stearate in the endoplasmic reticulum. MAR20053 (EC 1.2.1.48), encoded by ALDH3A2.
- H2O + NAD+ + octadecanal → 2 H+ + NADH + stearate in the cytosol. MAR20054 (EC 1.2.1.48), encoded by ALDH3A2.
- 2 H+ + lauric acid + NADH → H2O + NAD+ + dodecanal in the endoplasmic reticulum. MAR20055 (EC 1.2.1.3, 1.2.1.48, 1.2.1.5), encoded by ALDH3A2.
- H2O + NAD+ + decanal → decanoic acid + 2 H+ + NADH in the endoplasmic reticulum. MAR20057 (EC 1.2.1.3, 1.2.1.48, 1.2.1.5), encoded by ALDH3A2.
- H2O + NAD+ + decanal → decanoic acid + 2 H+ + NADH in the cytosol. MAR20058 (EC 1.2.1.3, 1.2.1.48, 1.2.1.5), encoded by ALDH3A2.
- H2O + NAD+ + tetradecanal → 2 H+ + myristic acid + NADH in the endoplasmic reticulum. MAR20059 (EC 1.2.1.48, 1.2.1.5), encoded by ALDH3A2.
- H+ + myristic acid + NADPH + O2 → H2O + NADP+ + 13-hydroxytetradecanoate in the endoplasmic reticulum. myristate (omega-1)-hydroxylase (EC 1.14.14.1), encoded by CYP2E1. PMID 10553002. Closed in the default model.
- H2O + NAD+ + tetradecanal → 2 H+ + myristic acid + NADH in the cytosol. MAR20060 (EC 1.2.1.48, 1.2.1.5), encoded by ALDH3A2.
- H2O + NAD+ + heptanal → 2 H+ + heptylic acid + NADH in the endoplasmic reticulum. MAR20062 (EC 1.2.1.3, 1.2.1.5), encoded by ALDH3A2.
- H2O + NAD+ + heptanal → 2 H+ + heptylic acid + NADH in the cytosol. MAR20063 (EC 1.2.1.3, 1.2.1.5), encoded by ALDH3A2.
- NAD+ + all-trans-4-hydroxyretinol → H+ + NADH + all-trans-4-hydroxyretinal in the cytosol. MAR20067 (EC 1.1.1.1), encoded by ADH1B. Closed in the default model.
- H2O + N-(5Z,8Z,11Z,14Z-eicosatetraenoyl)-sphinganine → arachidonate + sphinganine in the endoplasmic reticulum. MAR20073 (EC 3.5.1.23), encoded by ACER3.
- H2O + N-(5Z,8Z,11Z,14Z-eicosatetraenoyl)-sphinganine → arachidonate + sphinganine in the Golgi apparatus. MAR20074 (EC 3.5.1.23), encoded by ACER3.
- H2O + N-(5Z,8Z,11Z,14Z-eicosatetraenoyl)-(4R)-hydroxysphinganine → arachidonate + phytosphingosine in the endoplasmic reticulum. MAR20075 (EC 3.5.1.23), encoded by ACER3.
- H2O + N-(5Z,8Z,11Z,14Z-eicosatetraenoyl)-(4R)-hydroxysphinganine → arachidonate + phytosphingosine in the Golgi apparatus. MAR20076 (EC 3.5.1.23), encoded by ACER3.
- H2O + N-(11Z-eicosenoyl)-sphing-4-enine → cis-gondoic acid + sphingosine in the endoplasmic reticulum. MAR20077 (EC 3.5.1.23), encoded by ACER3.
- H2O + N-(11Z-eicosenoyl)-sphing-4-enine → cis-gondoic acid + sphingosine in the Golgi apparatus. MAR20078 (EC 3.5.1.23), encoded by ACER3.
- H2O + N-(11Z-eicosenoyl)-sphinganine → cis-gondoic acid + sphinganine in the endoplasmic reticulum. MAR20079 (EC 3.5.1.23), encoded by ACER3.
- H2O + N-(11Z-eicosenoyl)-sphinganine → cis-gondoic acid + sphinganine in the Golgi apparatus. MAR20080 (EC 3.5.1.23), encoded by ACER3.
- H2O + N-(11Z-eicosenoyl)-(4R)-hydroxysphinganine → cis-gondoic acid + phytosphingosine in the endoplasmic reticulum. MAR20081 (EC 3.5.1.23), encoded by ACER3.
- H2O + N-(11Z-eicosenoyl)-(4R)-hydroxysphinganine → cis-gondoic acid + phytosphingosine in the Golgi apparatus. MAR20082 (EC 3.5.1.23), encoded by ACER3.
- H2O + N-(9Z-octadecenoyl)-sphing-4-enine → oleate + sphingosine in the endoplasmic reticulum. MAR20083 (EC 3.5.1.23), encoded by ACER3.
- H2O + N-(9Z-octadecenoyl)-sphing-4-enine → elaidate + sphingosine in the Golgi apparatus. MAR20084 (EC 3.5.1.23), encoded by ACER3.
- H2O + N-(9Z-octadecenoyl)-sphinganine → oleate + sphinganine in the endoplasmic reticulum. MAR20085 (EC 3.5.1.23), encoded by ACER3.
- H2O + N-(9Z-octadecenoyl)-sphinganine → elaidate + sphinganine in the Golgi apparatus. MAR20086 (EC 3.5.1.23), encoded by ACER3.
- H2O + N-(9Z-octadecenoyl)-(4R)-hydroxysphinganine → oleate + phytosphingosine in the endoplasmic reticulum. MAR20087 (EC 3.5.1.23), encoded by ACER3.
- H2O + N-(9Z-octadecenoyl)-(4R)-hydroxysphinganine → elaidate + phytosphingosine in the Golgi apparatus. MAR20088 (EC 3.5.1.23), encoded by ACER3.
- H2O + Palmitoylethanolamide → ethanolamine + palmitate in the cytosol. MAR20093 (EC 3.5.1.60, 3.5.1.99), encoded by NAAA.
- 2 H+ + NADH + palmitate → H2O + hexadecanal + NAD+ in the cytosol. MAR20016 (EC 1.2.1.48), encoded by ALDH3B2 or ALDH3B2 or ALDH3B1 or ALDH3A2.
- H2O + C12:0-Ethanolamide, Didecanoyl Ethanolamide → ethanolamine + lauric acid in the cytosol. MAR20094 (EC 3.5.1.99), encoded by NAAA.
- 2 H+ + lauric acid + NADH → H2O + NAD+ + dodecanal in the cytosol. MAR20056 (EC 1.2.1.3, 1.2.1.48, 1.2.1.5), encoded by ALDH3A2.
- H2O + C14:0-Ethanolamide, Tetradecanoyl Ethanolamide → ethanolamine + myristic acid in the cytosol. MAR20095 (EC 3.5.1.99), encoded by NAAA.
- H2O + N-hexadecanoylsphing-4-enine → palmitate + sphingosine in the cytosol. MAR20096 (EC 3.5.1.23), encoded by ASAH1 or NAAA or ACER2 or ASAH2.
- H2O + N-dodecanoylsphing-4-enine → lauric acid + sphingosine in the cytosol. MAR20097 (EC 3.5.1.23), encoded by ASAH1 or NAAA or ACER2 or ASAH2.

Subsystem: Fatty acid metabolism